agita_genomic (mishakula-group/Dechloromonas_agitata_GSM): Alternate Carbon Metabolism
Organism: an organism or community that the file does not name
25 reactions and 25 genes.
The model file names no subsystems; reactions are grouped by the subsystem or pathway that their identifiers have in BiGG, VMH, KEGG or MetaCyc, so a group may be only a fragment of its pathway.

1. (2S,3R)-3-hydroxybutane-1,2,3-tricarboxylate pyruvate-lyase (succinate-forming), EC 4.1.3.30
   Methylisocitrate0 [agitata_c] + 0.01 agitata_MCITL2_agitata_c upper bound [fraction_reaction] <=> Pyruvate0 [agitata_c] + Succinate0 [agitata_c] + 0.01 agitata_MCITL2_agitata_c lower bound [fraction_reaction]
   Genes: agitata_NZ_KI912532_1_3467032_3468309

2. (R)-Methylmalonyl-CoA CoA-carbonylmutase, EC 5.4.99.2
   L-methylmalonyl-CoA0 [agitata_c] + 0.01 agitata_MMM2_agitata_c upper bound [fraction_reaction] <=> Succinyl-CoA0 [agitata_c] + 0.01 agitata_MMM2_agitata_c lower bound [fraction_reaction]
   Genes: agitata_NZ_KI912532_1_1102916_1105012

3. alpha-D-Glucose 1-phosphate 1,6-phosphomutase, EC 5.4.2.2, 2.7.5.1
   Glucose-1-phosphate0 [agitata_c] + 0.01 agitata_PGMT_agitata_c upper bound [fraction_reaction] <=> D-glucose-6-phosphate0 [agitata_c] + 0.01 agitata_PGMT_agitata_c lower bound [fraction_reaction]
   Genes: agitata_NZ_KI912532_1_3613398_3614762

4. D-arabinose-5-phosphate aldose-ketose-isomerase, EC 5.3.1.13
   D-Arabinose5-phosphate0 [agitata_c] + 0.01 agitata_A5PISO_agitata_c upper bound [fraction_reaction] <=> D-Ribulose5-phosphate0 [agitata_c] + 0.01 agitata_A5PISO_agitata_c lower bound [fraction_reaction]
   Genes: agitata_NZ_KI912532_1_1748497_1747538

5. D-mannose 6-phosphate 1,6-phosphomutase, EC 5.4.2.8, 2.7.5.7
   D-mannose-6-phosphate0 [agitata_c] + 0.01 agitata_MPPM_agitata_c upper bound [fraction_reaction] <=> D-Mannose1-phosphate0 [agitata_c] + 0.01 agitata_MPPM_agitata_c lower bound [fraction_reaction]
   Genes: agitata_NZ_KI912532_1_3613398_3614762

6. L-Fuculose-1-phosphate lactaldehyde-lyase, EC 4.1.2.17
   L-Fuculose1-phosphate0 [agitata_c] + 0.01 agitata_FCLPA_agitata_c upper bound [fraction_reaction] <=> Glycerone-phosphate0 [agitata_c] + L-Lactaldehyde0 [agitata_c] + 0.01 agitata_FCLPA_agitata_c lower bound [fraction_reaction]
   Genes: agitata_NZ_KI912532_1_1818303_1817686

7. sn-Glycerol-3-phosphate:NADP+ 2-oxidoreductase, EC 1.1.1.94
   Glycerol-3-phosphate0 [agitata_c] + NADP0 [agitata_c] + 0.01 agitata_G3PD2_agitata_c upper bound [fraction_reaction] <=> Glycerone-phosphate0 [agitata_c] + H+0 [agitata_c] + NADPH0 [agitata_c] + 0.01 agitata_G3PD2_agitata_c lower bound [fraction_reaction]
   Genes: agitata_NZ_KI912532_1_1538115_1539095

8. Glycerone phosphate phosphohydrolase, EC 3.1.3.2
   Glycerone-phosphate0 [agitata_c] + H2O0 [agitata_c] + 0.01 agitata_ALKP_agitata_c upper bound [fraction_reaction] => Glycerone0 [agitata_c] + Phosphate0 [agitata_c]
   Genes: agitata_NZ_KI912532_1_2383182_2383916

9. glycerol:NAD+ 2-oxidoreductase, EC 1.1.1.6
   Glycerol0 [agitata_c] + NAD0 [agitata_c] + 0.01 agitata_GLYCDx_agitata_c upper bound [fraction_reaction] <=> Glycerone0 [agitata_c] + H+0 [agitata_c] + NADH0 [agitata_c] + 0.01 agitata_GLYCDx_agitata_c lower bound [fraction_reaction]
   Genes: agitata_NZ_KI912532_1_1578442_1579611

10. Glycerol:NAD+ oxidoreductase, EC 1.1.1.21, 1.1.1.139
   Glycerol0 [agitata_c] + NAD0 [agitata_c] + 0.01 agitata_ALCD19_agitata_c upper bound [fraction_reaction] <=> D-Glyceraldehyde0 [agitata_c] + H+0 [agitata_c] + NADH0 [agitata_c] + 0.01 agitata_ALCD19_agitata_c lower bound [fraction_reaction]
   Genes: agitata_NZ_KI912532_1_1578478_1579611 or agitata_NZ_KI912532_1_2258826_2259962

11. ATP:ribose-1,5-bisphosphate phosphotransferase, EC 2.7.4.23
   ATP0 [agitata_c] + Ribose 1,5-bisphosphate0 [agitata_c] + 0.01 agitata_R15BPK_agitata_c upper bound [fraction_reaction] <=> ADP0 [agitata_c] + H+0 [agitata_c] + PRPP0 [agitata_c] + 0.01 agitata_R15BPK_agitata_c lower bound [fraction_reaction]
   Genes: agitata_NZ_KI912532_1_893795_893274

12. (S)-3-hydroxyacyl-CoA:NAD+ oxidoreductase, EC 1.1.1.35
   H+0 [agitata_c] + NADH0 [agitata_c] + 3-Oxoadipyl-CoA0 [agitata_c] + 0.01 agitata_HADPCOADH3_agitata_c lower bound [fraction_reaction] => (3S)-3-Hydroxyadipyl-CoA0 [agitata_c] + NAD0 [agitata_c]
   Genes: agitata_NZ_KI912532_1_2270363_2272231

13. (R)-Malate:NAD+ oxidoreductase (decarboxylating), EC 1.1.1.83
   D-Malate0 [agitata_c] + NAD0 [agitata_c] + 0.01 agitata_MALDDH_agitata_c upper bound [fraction_reaction] => CO20 [agitata_c] + NADH0 [agitata_c] + Pyruvate0 [agitata_c]
   Genes: agitata_NZ_KI912532_1_2012455_2011382

14. Acetaldehyde:NAD+ oxidoreductase, EC 1.2.1.5
   Acetaldehyde0 [agitata_c] + H2O0 [agitata_c] + NAD0 [agitata_c] + 0.01 agitata_ALDD2x_agitata_c upper bound [fraction_reaction] => Acetate0 [agitata_c] + 2 H+0 [agitata_c] + NADH0 [agitata_c]
   Genes: agitata_NZ_KI912532_1_1338042_1336603 or agitata_NZ_KI912532_1_1972421_1970919

15. Acetoacetyl-CoA:acetate CoA-transferase, EC 2.8.3.1, 2.8.3.8
   Acetoacetyl-CoA0 [agitata_c] + Acetate0 [agitata_c] + 0.01 agitata_ACACCT_agitata_c upper bound [fraction_reaction] <=> Acetoacetate0 [agitata_c] + Acetyl-CoA0 [agitata_c] + 0.01 agitata_ACACCT_agitata_c lower bound [fraction_reaction]
   Genes: agitata_NZ_KI912532_1_441467_439833

16. (S)-lactaldehyde:NAD+ oxidoreductase, EC 1.2.1.21
   H2O0 [agitata_c] + L-Lactaldehyde0 [agitata_c] + NAD0 [agitata_c] + 0.01 agitata_LCADi_agitata_c upper bound [fraction_reaction] => 2 H+0 [agitata_c] + L-Lactate0 [agitata_c] + NADH0 [agitata_c]
   Genes: agitata_NZ_KI912532_1_1338042_1336603 or agitata_NZ_KI912532_1_1972421_1970919

17. Phenylacetaldehyde:NAD+ oxidoreductase, EC 1.2.1.5
   H2O0 [agitata_c] + NAD0 [agitata_c] + alpha-Tolualdehyde0 [agitata_c] + 0.01 agitata_ALDD19xr_agitata_c upper bound [fraction_reaction] => H+0 [agitata_c] + NADH0 [agitata_c] + PACT0 [agitata_c]
   Genes: agitata_NZ_KI912532_1_1338042_1336603 or agitata_NZ_KI912532_1_1972421_1970919

18. propanoyl-CoA:NADP+ 2-oxidoreductase, EC 1.3.1.84
   NADPH0 [agitata_c] + Acrylyl-CoA0 [agitata_c] + 0.01 agitata_PCNO_agitata_c upper bound [fraction_reaction] => NADP0 [agitata_c] + Propionyl-CoA0 [agitata_c]
   Genes: agitata_NZ_KI912532_1_1034650_1033676 or agitata_NZ_KI912532_1_3365485_3364511 or agitata_NZ_KI912532_1_489701_488727

19. Acetaldehyde:NADP+ oxidoreductase, EC 1.2.1.4
   Acetaldehyde0 [agitata_c] + H2O0 [agitata_c] + NADP0 [agitata_c] + 0.01 agitata_ALDD2y_agitata_c upper bound [fraction_reaction] => Acetate0 [agitata_c] + 2 H+0 [agitata_c] + NADPH0 [agitata_c]
   Genes: agitata_NZ_KI912532_1_1338042_1336594 or agitata_NZ_KI912532_1_1972421_1970919

20. D-Glycerate:NADP+ 2-oxidoreductase, EC 1.1.1.81
   Glycerate0 + NADP0 => H+0 + Hydroxypyruvate0 + NADPH0  (agitata_c)
   Genes: agitata_NZ_KI912532_1_240290_239343 Closed in the default model.

21. propanoyl-CoA:oxaloacetate C-propanoyltransferase (thioester-hydrolysing, 1-carboxyethyl-forming), EC 2.3.3.5, 4.1.3.31
   H2O0 [agitata_c] + Oxaloacetate0 [agitata_c] + Propionyl-CoA0 [agitata_c] + 0.01 agitata_MCITS_agitata_c lower bound [fraction_reaction] => 2-Methylcitrate0 [agitata_c] + CoA0 [agitata_c] + H+0 [agitata_c]
   Genes: agitata_NZ_KI912532_1_2239483_2240769

22. 2-deoxy-D-ribose 1-phosphate 1,5-phosphomutase, EC 5.4.2.7, 2.7.5.6
   deoxyribose-1-phosphate0 [agitata_c] + 0.01 agitata_PPM2_agitata_c upper bound [fraction_reaction] <=> deoxyribose-5-phosphate0 [agitata_c] + 0.01 agitata_PPM2_agitata_c lower bound [fraction_reaction]

23. Methylmalonyl-CoA epimerase, EC 5.1.99.1
   L-methylmalonyl-CoA0 [agitata_c] + 0.01 agitata_MME_agitata_c upper bound [fraction_reaction] <=> D-methylmalonyl-CoA0 [agitata_c] + 0.01 agitata_MME_agitata_c lower bound [fraction_reaction]

24. (2S,3R)-3-Hydroxybutane-1,2,3-tricarboxylate hydro-lyase, EC 4.2.1.99
   Methylisocitrate0 [agitata_c] + 0.01 agitata_MICITDr_agitata_c upper bound [fraction_reaction] <=> cis-2-Methylaconitate0 [agitata_c] + H2O0 [agitata_c] + 0.01 agitata_MICITDr_agitata_c lower bound [fraction_reaction]
   Genes: agitata_NZ_KI912532_1_2220418_2223012

25. Uridine ribohydrolase, EC 3.2.2.3
   H2O0 [agitata_c] + Uridine0 [agitata_c] + 0.01 agitata_URIH_agitata_c upper bound [fraction_reaction] <=> D-Ribose0 [agitata_c] + Uracil0 [agitata_c] + 0.01 agitata_URIH_agitata_c lower bound [fraction_reaction]
   Genes: agitata_NZ_KI912532_1_2619695_2621293 or agitata_NZ_KI912532_1_49887_51632